Bile acid metabolism in Stenotrophomonas maltophilia K279a
Subsystem of AGORA2 Stenotrophomonas maltophilia K279a, a genome-scale metabolic model of Stenotrophomonas maltophilia K279a, version 2.01. It holds 3 reactions and 5 genes.

1. Glycodeoxycholate hydrolysis by bile salt hydrolase (EC 3.5.1.24), periplasmatic
   Glycodeoxycholic Acid + H2O → deoxycholic acid + Glycine + H+  (periplasm)

2. rxn03289
   3alpha,7alpha,12alpha,24-Tetrahydroxy-5beta-cholestanoyl-CoA + NAD+ ⇌ 3alpha,7alpha,12alpha-trihydroxy-24-oxo-5beta-cholestan-26-oyl-CoA(4-) + H+ + NADH  (cytosol)
   Genes: WP_012479946.1 or WP_012480976.1 or SMLT_RS10605 or SMLT_RS16940 or SMLT_RS09895

3. Taurodeoxycholate hydrolysis by bile salt hydrolase (EC 3.5.1.24), periplasmatic
   H2O + Taurodeoxycholic acid → deoxycholic acid + Taurine  (periplasm)

Genes: WP_012479946.1, WP_012480976.1, SMLT_RS10605, SMLT_RS16940, SMLT_RS09895